Rectum.out.p_ctg.gfa.seq.fa.len.circular.fa.058 (ParkinsonLab/ChickenGIT_modeling): PWY-8440
Organism: an organism or community that the file does not name
7 reactions and 3 genes.

reaction | equation | compartment | EC | gene rule | PMID
rxn01305_c0: 1,2-Ethanediol:NAD+ oxidoreductase | NAD + 1,2-Ethanediol <=> H+ + NADH + Glycolaldehyde | cytosol | 1.1.1.77 | Rectum_out_p_ctg_gfa_seq_fa_len_circular_1407801_1405201 or Rectum_out_p_ctg_gfa_seq_fa_len_circular_597588_598745 | -
rxn01446_c0: Deoxyguanosine:orthophosphate ribosyltransferase | Phosphate + Deoxyguanosine <=> deoxyribose-1-phosphate + Guanine | cytosol | 2.4.2.2, 2.4.2.4 | Rectum_out_p_ctg_gfa_seq_fa_len_circular_231284_232483 | -
rxn01799_c0: deoxyuridine:orthophosphate 2-deoxy-D-ribosyltransferase | Phosphate + Deoxyuridine <=> Uracil + deoxyribose-1-phosphate | cytosol | 2.4.2.2, 2.4.2.4 | Rectum_out_p_ctg_gfa_seq_fa_len_circular_231284_232483 | -
rxn01985_c0: Deoxyinosine:orthophosphate ribosyltransferase | Phosphate + Deoxyinosine <=> deoxyribose-1-phosphate + HYXN | cytosol | 2.4.2.2, 2.4.2.4 | Rectum_out_p_ctg_gfa_seq_fa_len_circular_231284_232483 | -
rxn01615_c0: Propane-1,2-diol:NAD+ oxidoreductase | NAD + 1,2-Propanediol <=> H+ + NADH + L-Lactaldehyde | cytosol | 1.1.1.77 | Rectum_out_p_ctg_gfa_seq_fa_len_circular_1407801_1405201 or Rectum_out_p_ctg_gfa_seq_fa_len_circular_597588_598745 | -
rxn15317_c0: (S)-Propane-1,2-diol:NAD+ oxidoreductase | NAD + (2S)-propane-1,2-diol <=> H+ + NADH + L-Lactaldehyde | cytosol | 1.1.1.77 | Rectum_out_p_ctg_gfa_seq_fa_len_circular_1407801_1405201 or Rectum_out_p_ctg_gfa_seq_fa_len_circular_597588_598745 | -
rxn02209_c0: (R)-Propane-1,2-diol:NAD+ oxidoreductase | NAD + (R)-1,2-Propanediol <=> H+ + NADH + D-Lactaldehyde | cytosol | 1.1.1.77 | Rectum_out_p_ctg_gfa_seq_fa_len_circular_1407801_1405201 or Rectum_out_p_ctg_gfa_seq_fa_len_circular_597588_598745 | -